Lipopolysaccharide biosynthesis in Pseudomonas aeruginosa 152504
Subsystem of AGORA2 Pseudomonas aeruginosa 152504, a genome-scale metabolic model of Pseudomonas aeruginosa 152504, version 2.01. It holds 30 reactions and 17 genes.
Reactions are grouped by the subsystem they have in other AGORA2 strains.

1. 3-deoxy-D-manno-octulosonic-acid 8-phosphate synthease, reversible, EC 2.5.1.55
   D-Arabinose 5-phosphate + H2O + Phosphoenolpyruvate ⇌ 3-Deoxy-D-manno-octulosonate 8-phosphate + phosphate  (cytoplasm)
   Genes: PA15_RS06645

2. 3-deoxy-manno-octulosonate-8-phosphatase, EC 3.1.3.45
   H2O + 3-Deoxy-D-manno-octulosonate 8-phosphate → 3-Deoxy-D-manno-2-octulosonate + phosphate  (cytoplasm)
   Genes: PA15_RS17020

3. 3-deoxy-manno-octulosonate cytidylyltransferase, EC 2.7.7.38
   CTP + 3-Deoxy-D-manno-2-octulosonate → CMP-3-deoxy-D-manno-octulosonate + Diphosphate  (cytoplasm)
   Genes: PA15_RS03330

4. 3-deoxy-D-manno-octulosonic acid transferase, EC 2.4.99.13
   CMP-3-deoxy-D-manno-octulosonate + KDO-lipid IV(A) ⇌ CMP + H+ + KDO(2)-lipid IV(A)  (cytoplasm)

5. Endotoxin Synthesis (lauroyl transferase), EC 2.3.1.-
   Dodecanoyl-ACP (n-C12:0ACP) + KDO(2)-lipid IV(A) → acyl carrier protein + KDO(2)-lipid IV(A) with laurate  (cytoplasm)
   Genes: PA15_RS22585 or PA15_RS04700

6. Endotoxin Synthesis (myristoyl transferase), EC 2.3.1.-
   KDO(2)-lipid IV(A) with laurate + Myristoyl-ACP (n-C14:0ACP) → acyl carrier protein + KDO(2)-lipid (A)  (cytoplasm)

7. heptosyltransferase I (LPS core synthesis), EC 2.4.1.-
   ADP-L-glycero-D-manno-heptose + KDO(2)-lipid (A) → ADP + H+ + heptosyl-kdo2-lipidA  (cytoplasm)
   Genes: PA15_RS24450

8. heptosyltransferase II (LPS core synthesis), EC 2.4.1.-
   ADP-L-glycero-D-manno-heptose + heptosyl-kdo2-lipidA → ADP + H+ + heptosyl-heptosyl-kdo2-lipidA  (cytoplasm)
   Genes: PA15_RS24455

9. LPS heptose kinase I (LPS core synthesis), EC 2.7.1.166
   ATP + heptosyl-heptosyl-kdo2-lipidA → ADP + H+ + phospho-heptosyl-heptosyl-kdo2-lipidA  (cytoplasm)
   Genes: PA15_RS24440

10. heptosyltransferase III (LPS core synthesis), EC 2.4.1.-
   ADP-L-glycero-D-manno-heptose + phospho-heptosyl-heptosyl-kdo2-lipidA → ADP + H+ + heptosyl-phospho-heptosyl-heptosyl-kdo2-lipidA  (cytoplasm)

11. LPS heptose kinase II (LPS core synthesis), EC 2.7.1.167
   ATP + heptosyl-phospho-heptosyl-heptosyl-kdo2-lipidA → ADP + H+ + phospho-heptosyl-phospho-heptosyl-heptosyl-kdo2-lipidA  (cytoplasm)

12. 3-deoxy-D-manno-octulosonic acid transferase III (LPS core biosynthesis), EC 2.4.99.12
   CMP-3-deoxy-D-manno-octulosonate + phospho-heptosyl-phospho-heptosyl-heptosyl-kdo2-lipidA → CMP + H+ + kdo-phospho-heptosyl-phospho-heptosyl-heptosyl-kdo2-lipidA  (cytoplasm)

13. rhamnosyltransferase I (LPS core biosynthesis), EC 2.4.1.-
   dTDP-L-rhamnose + kdo-phospho-heptosyl-phospho-heptosyl-heptosyl-kdo2-lipidA → dTDP + H+ + inner core oligosaccharide lipid A (E coli)  (cytoplasm)

14. glucosyltransferase I (LPS core synthesis), EC 2.4.1.-
   inner core oligosaccharide lipid A (E coli) + UDPglucose → glucosyl-inner core oligosaccharide lipid A + H+ + UDP  (cytoplasm)
   Genes: PA15_RS24445

15. galactosyltransferase I (LPS core synthesis), EC 2.4.1.-
   glucosyl-inner core oligosaccharide lipid A + UDPglucose → galactosyl-glucosyl-inner core oligosaccharide lipid A + H+ + UDP  (cytoplasm)

16. glucosyltransferase II (LPS core synthesis), EC 2.4.1.-
   galactosyl-glucosyl-inner core oligosaccharide lipid A + UDPglucose → glucosyl-galactosyl-glucosyl-inner core oligosaccharide lipid A + H+ + UDP  (cytoplasm)

17. glucosyltransferase III (LPS core synthesis), EC 2.4.1.-
   glucosyl-galactosyl-glucosyl-inner core oligosaccharide lipid A + UDPglucose → glucosyl-glucosyl-galactosyl-glucosyl-inner core oligosaccharide lipid A + H+ + UDP  (cytoplasm)

18. heptosyltransferase IV (LPS core synthesis), EC 2.4.1.56
   ADP-L-glycero-D-manno-heptose + glucosyl-glucosyl-galactosyl-glucosyl-inner core oligosaccharide lipid A → ADP + core oligosaccharide lipid A + H+  (cytoplasm)

19. 3-deoxy-D-manno-octulosonic acid transferase, EC 2.4.99.12
   CMP-3-deoxy-D-manno-octulosonate + 2,3,23-Tetrakis(beta-hydroxymyristoyl)-D-glucosaminyl-1,6-beta-D-glucosamine 1,4-bisphosphate → CMP + H+ + KDO-lipid IV(A)  (cytoplasm)

20. sedoheptulose 7-phosphate isomerase (reversible), EC 5.3.1.-
   Sedoheptulose 7-phosphate ⇌ D-Glycero-D-manno-heptose 7-phosphate  (cytoplasm)

21. D-glycero-D-manno-heptose 7-phosphate kinase, EC 2.7.1.167, 2.7.7.70
   ATP + D-Glycero-D-manno-heptose 7-phosphate → ADP + D-Glycero-D-manno-heptose 1,7-bisphosphate + H+  (cytoplasm)

22. D-glycero-D-manno-heptose 1,7-bisphosphate phosphatase, EC 3.1.3.82, 3.1.3.83
   D-Glycero-D-manno-heptose 1,7-bisphosphate + H2O → D-Glycero-D-manno-heptose 1-phosphate + phosphate  (cytoplasm)

23. D-glycero-D-manno-hepose 1-phosphate adenyltransferase, EC 2.7.1.167, 2.7.7.70
   ATP + D-Glycero-D-manno-heptose 1-phosphate + H+ → ADP-D-glycero-D-manno-heptose + Diphosphate  (cytoplasm)

24. ADP-D-glycero-D-manno-heptose epimerase, EC 5.1.3.20
   ADP-D-glycero-D-manno-heptose → ADP-L-glycero-D-manno-heptose  (cytoplasm)
   Genes: PA15_RS05215

25. dTDP-4-dehydrorhamnose reductase, reversible, EC 1.1.1.133
   dTDP-4-dehydro-6-deoxy-L-mannose(2-) + H+ + NADPH ⇌ dTDP-L-rhamnose + NADP+  (cytoplasm)
   Genes: PA15_RS08880 or PA15_RS25440

26. UDP-3-O-acetylglucosamine deacetylase, EC 3.5.1.108
   H2O + UDP-3-O-(3-hydroxytetradecanoyl)-N-acetylglucosamine → Acetate + UDP-3-O-(3-hydroxytetradecanoyl)-D-glucosamine  (cytoplasm)
   Genes: PA15_RS16760

27. UDP-3-O-(3-hydroxymyristoyl)glucosamine acyltransferase, EC 2.3.1.191
   (R)-3-Hydroxytetradecanoyl-[acyl-carrier protein] + UDP-3-O-(3-hydroxytetradecanoyl)-D-glucosamine → acyl carrier protein + H+ + UDP-2,3-bis(3-hydroxytetradecanoyl)glucosamine  (cytoplasm)
   Genes: PA15_RS06695

28. Lipid A disaccaride synthase, EC 2.4.1.182
   2,3-Bis(3-hydroxytetradecanoyl)-beta-D-glucosaminyl 1-phosphate + UDP-2,3-bis(3-hydroxytetradecanoyl)glucosamine → H+ + Lipid A Disaccharide + UDP  (cytoplasm)
   Genes: PA15_RS06680

29. Tetraacyldisaccharide 4kinase, EC 2.7.1.130
   ATP + Lipid A Disaccharide → ADP + H+ + 2,3,23-Tetrakis(beta-hydroxymyristoyl)-D-glucosaminyl-1,6-beta-D-glucosamine 1,4-bisphosphate  (cytoplasm)
   Genes: PA15_RS03340

30. UDP-sugar hydrolase, EC 3.6.1.45
   H2O + UDP-2,3-bis(3-hydroxytetradecanoyl)glucosamine → 2 H+ + 2,3-Bis(3-hydroxytetradecanoyl)-beta-D-glucosaminyl 1-phosphate + UMP  (cytoplasm)
   Genes: PA15_RS27425